AGORA2 Enterococcus faecalis HIP11704: Butanoate metabolism
Organism: Enterococcus faecalis HIP11704
4 reactions and 5 genes.

1. acetolactate decarboxylase (ACLDC), EC 4.1.1.5
   (S)-2-Acetolactate + H+ => (R)-Acetoin + CO2  (cytosol)
   Genes: WP_002371298.1 or EFHG_RS20595
   MetaNetX MNXR79588

2. acetoin dehydrogenase complex (ACTNDH), EC 2.3.1.190
   (R)-Acetoin + CoA + NAD+ <=> Acetaldehyde + Acetyl-CoA + H+ + NADH  (cytosol)
   MetaNetX MNXR9077

3. Butyrate kinase, reversible (BUTKr), EC 2.7.2.7
   ATP + Butyrate <=> ADP + Butanoyl phosphate  (cytosol)
   Genes: WP_002371104.1 or EFHG_RS18815
   MetaNetX MNXR6040

4. succinate-semialdehyde dehydrogenase (NAD), reversible (SSALxr), EC 1.2.1.16, 1.2.1.24
   H2O + NAD+ + Succinic semialdehyde <=> 2 H+ + NADH + Succinate  (cytosol)
   Genes: WP_002370405.1
   MetaNetX MNXR4909

Genes: WP_002371298.1, EFHG_RS20595, WP_002371104.1, EFHG_RS18815, WP_002370405.1